Cardiolipin Biosynthesis CL(14:1(9Z)/14:1(11Z)/16:1(9Z)/18:1(9Z)) (PW010448)

Organism: Saccharomyces cerevisiae S288C
Source: YMDB

Reactions of these enzymes among the pathway's metabolites
1. PA(14:1(9Z)/14:1(11Z)) + Hydrogen Ion + Cytidine triphosphate => Pyrophosphate + CDP-DG(14:1(9Z)/14:1(11Z)); enzyme: Phosphatidate cytidylyltransferase (CDS1), Phosphatidate cytidylyltransferase, mitochondrial (TAM41)
2. CDP-DG(14:1(9Z)/14:1(11Z)) + Glycerol 3-phosphate => PGP(16:0/16:0) + Hydrogen Ion + Cytidine monophosphate; enzyme: CDP-diacylglycerol--glycerol-3-phosphate 3-phosphatidyltransferase (PGS1)
3. PGP(16:0/16:0) + water => phosphate + PG(16:0/16:0); enzyme: Phosphatidylglycerophosphatase GEP4, mitochondrial (GEP4)
4. PG(16:0/16:0) + CDP-DG(16:1(9Z)/18:1(9Z)) => Cytidine monophosphate + Hydrogen Ion + CL(14:1(9Z)/14:1(11Z)/16:1(9Z)/18:1(9Z)); enzyme: Cardiolipin synthase (CRD1)
5. CL(14:1(9Z)/14:1(11Z)/16:1(9Z)/18:1(9Z)) => 1-MLCL(0:0/16:0/16:0/16:0); enzyme: Cld1p (N1P9W4)
6. 2-MLCL(16:0/16:0/16:0/0:0) => CL(14:1(9Z)/14:1(11Z)/16:1(9Z)/18:1(9Z)); enzyme: Taz1p (N1NWI7)

Proteins
Probable 1-acyl-sn-glycerol-3-phosphate acyltransferase (SLC1, YDL052C, P33333); Glycerol-3-phosphate O-acyltransferase 1 (GPT1, YBL011W, P32784); Glycerol-3-phosphate O-acyltransferase 2 (GPT2, YKR067W, P36148); Lysophospholipid acyltransferase (ALE1, YOR175C, Q08548); CDP-diacylglycerol--glycerol-3-phosphate 3-phosphatidyltransferase (PGS1, YCL004W, P25578); Phosphatidate cytidylyltransferase (CDS1, YBR029C, P38221); Cardiolipin synthase (CRD1, YDL142C, Q07560); Lipase 5 (TGL5, YOR081C, Q12043); Lipase 4 (TGL4, YKR089C, P36165); Phosphatidylglycerophosphatase GEP4, mitochondrial (GEP4, YHR100C, P38812); Taz1p (N1NWI7); Cld1p (N1P9W4); Mitochondrial distribution and morphology protein 35 (MDM35, YKL053C-A, O60200); Mitochondrial distribution and morphology protein 10 (MDM10, YAL010C, P18409); Maintenance of mitochondrial morphology protein 1 (MMM1, YLL006W, P41800); Mitochondrial distribution and morphology protein 34 (MDM34, YGL219C, P53083); Phosphatidate cytidylyltransferase, mitochondrial (TAM41, YGR046W, P53230); Protein UPS1, mitochondrial (UPS1, YLR193C, Q05776); Lysophosphatidic acid:oleoyl-CoA acyltransferase 1 (LOA1, YPR139C, Q06508); Mitochondrial distribution and morphology protein 12 (MDM12, YOL009C, Q92328)

Metabolites
Coenzyme A; Glycerol 3-phosphate; Pyrophosphate; LPA(16:0/0:0); Cytidine triphosphate; Palmityl-CoA; Dihydroxyacetone phosphate; Cytidine monophosphate; NADPH; NADP; hexadec-2-enoyl-CoA; palmitoyl-CoA; hydron; water; phosphate; PA(16:0/16:1(9Z)); CL(14:1(9Z)/14:1(11Z)/16:1(9Z)/18:1(9Z)); 1-MLCL(0:0/16:0/16:0/16:0); 2-MLCL(16:0/16:0/16:0/0:0); CDP-DG(14:1(9Z)/14:1(11Z)); CDP-DG(16:1(9Z)/18:1(9Z)); PA(14:1(9Z)/14:1(11Z)); PGP(16:0/16:0); PG(16:0/16:0); Glycerone phosphate